A KEGG organism pathway
Organism: Rhizobium leguminosarum bv. trifolii WSM1689 (Prokaryotes > Bacteria > Alphaproteobacteria > Rhizobium)
The steps and any description are KEGG's general ones. This genome's genes are matched to them by orthology.

## Reactions
  GlcNAc-pyrophosphoryldecaprenol + dTDP-L-rhamnose => Rhamnosyl-N-acetyl-glucosaminyl-decaprenyl diphosphate. dTDP-L-rhamnose + GlcNAc-pyrophosphoryldecaprenol <=> dTDP + Rhamnosyl-N-acetyl-glucosaminyl-decaprenyl diphosphate (R12077, EC 2.4.1.289). Catalysed by N-acetylglucosaminyl-diphospho-decaprenol L-rhamnosyltransferase: RLEG3_12155.

## Compounds on the reference map, across all species
Arabinogalactan; Decaprenol phosphate; dTDP-L-rhamnose; Crosslinked peptidoglycan; AGP; Mycobacterial trehalose monomycolate; Trehalose monomycolate; mAGP; UDP-N-acetyl-D-glucosamine; GlcNAc-pyrophosphoryldecaprenol; Rhamnosyl-N-acetyl-glucosaminyl-decaprenyl diphosphate; Glycolipid 3; Glycolipid 4; Glycolipid 5; C50-P-P-GlcNAc-Rha-linked galactan polymer; (Araf)1 (Galf)12 (GlcNAc)1 (LRha)1 (PP-C50)1; UDP-alpha-D-galactofuranose

This pathway is Arabinogalactan biosynthesis - Mycobacterium - Rhizobium leguminosarum bv. trifolii WSM1689.
KEGG pathway rlb00572
Class: Metabolism > Glycan biosynthesis and metabolism

Just like lipoarabinomannan (map00571), arabinogalactan (AG) is a major heteropolysaccharide found on the mycobacterium cell wall. AG consists of a linear galactan chain of galactofuranosyl (Galf) residues covalently connected to peptidoglycan (PG), with branches of three similar arabinan chains comprising arabinofuranosyl (Araf) residues. The non-reducing ends of arabinans are often covalently attached to the long fatty acids of mycolic acids. Thus, the covalently linked network of PG and mycolylated AG, termed the mycolyl-arabinogalactan-peptidoglycan (mAGP) complex, forms an exceptionally robust cell wall and provides a permeability barrier to antibiotics.

## Related pathways
  Mycolic acid biosynthesis; Amino sugar and nucleotide sugar metabolism; Polyketide sugar unit biosynthesis; Peptidoglycan biosynthesis
